Transport, periplasmatic in Escherichia coli P0305260 10 (part 2 of 6)
Subsystem of AGORA2 Escherichia coli P0305260 10, a genome-scale metabolic model of Escherichia coli P0305260 10, version 2.01. It holds 1148 reactions.

180. L-alanyl-L-aspartate diffusion extracellular to periplasm
   L-alanyl-L-aspartate [extracellular space] <=> L-alanyl-L-aspartate [periplasm]

181. L-alanyl-L-aspartate transport via ABC system, periplasmatic
   L-alanyl-L-aspartate [periplasm] + ATP [cytosol] + Water [cytosol] => ADP [cytosol] + L-alanyl-L-aspartate [cytosol] + proton [cytosol] + hydrogenphosphate [cytosol]

182. L-alanyl-L-glutamine diffusion extracellular to periplasm
   L-alanyl-L-glutamine [extracellular space] <=> L-alanyl-L-glutamine [periplasm]

183. L-alanyl-L-glutamine transport via ABC system, periplasmatic
   L-alanyl-L-glutamine [periplasm] + ATP [cytosol] + Water [cytosol] => ADP [cytosol] + L-alanyl-L-glutamine [cytosol] + proton [cytosol] + hydrogenphosphate [cytosol]

184. L-alanyl-L-glutamate diffusion extracellular to periplasm
   L-alanyl-L-glutamate [extracellular space] <=> L-alanyl-L-glutamate [periplasm]

185. L-alanyl-L-glutamate transport via ABC system, periplasmatic
   L-alanyl-L-glutamate [periplasm] + ATP [cytosol] + Water [cytosol] => ADP [cytosol] + L-alanyl-L-glutamate [cytosol] + proton [cytosol] + hydrogenphosphate [cytosol]

186. L-alanylglycine diffusion extracellular to periplasm
   L-alanylglycine [extracellular space] <=> L-alanylglycine [periplasm]

187. L-alanylglycine transport via ABC system, periplasmatic
   L-alanylglycine [periplasm] + ATP [cytosol] + Water [cytosol] => ADP [cytosol] + L-alanylglycine [cytosol] + proton [cytosol] + hydrogenphosphate [cytosol]

188. L-alanyl-L-histidine diffusion extracellular to periplasm
   L-alanyl-L-histidine [extracellular space] <=> L-alanyl-L-histidine [periplasm]

189. L-alanyl-L-histidine transport via ABC system, periplasmatic
   L-alanyl-L-histidine [periplasm] + ATP [cytosol] + Water [cytosol] => ADP [cytosol] + L-alanyl-L-histidine [cytosol] + proton [cytosol] + hydrogenphosphate [cytosol]

190. L-alanyl-L-leucine diffusion extracellular to periplasm
   L-alanyl-L-leucine [extracellular space] <=> L-alanyl-L-leucine [periplasm]

191. L-alanyl-L-leucine transport via ABC system, periplasmatic
   L-alanyl-L-leucine [periplasm] + ATP [cytosol] + Water [cytosol] => ADP [cytosol] + L-alanyl-L-leucine [cytosol] + proton [cytosol] + hydrogenphosphate [cytosol]

192. L-alanyl-L-threonine diffusion extracellular to periplasm
   L-alanyl-L-threonine [extracellular space] <=> L-alanyl-L-threonine [periplasm]

193. L-alanyl-L-threonine transport via ABC system, periplasmatic
   L-alanyl-L-threonine [periplasm] + ATP [cytosol] + Water [cytosol] => ADP [cytosol] + L-alanyl-L-threonine [cytosol] + proton [cytosol] + hydrogenphosphate [cytosol]

194. D-alanine diffusion extracellular to periplasm
   D-alanine [extracellular space] <=> D-alanine [periplasm]

195. D-Alanine Transport via Proton Symport, periplasmatic
   D-alanine [periplasm] + proton [periplasm] <=> D-alanine [cytosol] + proton [cytosol]

196. L-alanine diffusion extracellular to periplasm
   L-alanine [extracellular space] <=> L-alanine [periplasm]

197. Transport of Alanine via Pat4, periplasmatic
   L-alanine [periplasm] <=> L-alanine [cytosol]

198. L-alanine transport in via proton symport, periplasmatic
   L-alanine [periplasm] + proton [periplasm] => L-alanine [cytosol] + proton [cytosol]

199. Allantoin diffusion extracellular to periplasm
   Allantoin [extracellular space] <=> Allantoin [periplasm]

200. Allatoin transport in via proton symport, periplasmatic
   Allantoin [periplasm] + proton [periplasm] <=> Allantoin [cytosol] + proton [cytosol]

201. 4-Hydroxyalprazolam Glucuronide diffusion extracellular to periplasm
   4-Hydroxyalprazolam Glucuronide [extracellular space] <=> 4-Hydroxyalprazolam Glucuronide [periplasm]

202. Glucuronate transport in via proton symport 4-Hydroxyalprazolam Glucuronide, periplasmatic
   4-Hydroxyalprazolam Glucuronide [periplasm] + proton [periplasm] => 4-Hydroxyalprazolam Glucuronide [cytosol] + proton [cytosol]

203. beta-glucuronidase reaction product export 4-Hydroxyalprazolam, periplasmatic
   4-Hydroxyalprazolam [cytosol] => 4-Hydroxyalprazolam [periplasm]

204. 4-Hydroxyalprazolam diffusion extracellular to periplasm
   4-Hydroxyalprazolam [extracellular space] <=> 4-Hydroxyalprazolam [periplasm]

205. Alpha-Hydroxyalprazolam Glucuronide diffusion extracellular to periplasm
   Alpha-Hydroxyalprazolam Glucuronide [extracellular space] <=> Alpha-Hydroxyalprazolam Glucuronide [periplasm]

206. Glucuronate transport in via proton symport Alpha-Hydroxyalprazolam Glucuronide, periplasmatic
   Alpha-Hydroxyalprazolam Glucuronide [periplasm] + proton [periplasm] => Alpha-Hydroxyalprazolam Glucuronide [cytosol] + proton [cytosol]

207. beta-glucuronidase reaction product export Alpha-Hydroxyalprazolam, periplasmatic
   Alpha-Hydroxyalprazolam [cytosol] => Alpha-Hydroxyalprazolam [periplasm]

208. Alpha-Hydroxyalprazolam diffusion extracellular to periplasm
   Alpha-Hydroxyalprazolam [extracellular space] <=> Alpha-Hydroxyalprazolam [periplasm]

209. Desmethylalfentanil Glucuronide (AM14 Glucuronide) diffusion extracellular to periplasm
   Desmethylalfentanil Glucuronide (AM14 Glucuronide) [extracellular space] <=> Desmethylalfentanil Glucuronide (AM14 Glucuronide) [periplasm]

210. Glucuronate transport in via proton symport Desmethylalfentanil Glucuronide (AM14 Glucuronide), periplasmatic
   Desmethylalfentanil Glucuronide (AM14 Glucuronide) [periplasm] + proton [periplasm] => Desmethylalfentanil Glucuronide (AM14 Glucuronide) [cytosol] + proton [cytosol]

211. beta-glucuronidase reaction product export Desmethylalfentanil (AM14), periplasmatic
   Desmethylalfentanil (AM14) [cytosol] => Desmethylalfentanil (AM14) [periplasm]

212. Desmethylalfentanil (AM14) diffusion extracellular to periplasm
   Desmethylalfentanil (AM14) [extracellular space] <=> Desmethylalfentanil (AM14) [periplasm]

213. beta-glucuronidase reaction product export AM1c (cyclosporine), periplasmatic
   AM1c (cyclosporine) [cytosol] => AM1c (cyclosporine) [periplasm]

214. AM1c (cyclosporine) diffusion extracellular to periplasm
   AM1c (cyclosporine) [extracellular space] <=> AM1c (cyclosporine) [periplasm]

215. AM1c-glucuronide (cyclosporine) diffusion extracellular to periplasm
   AM1c-glucuronide (cyclosporine) [extracellular space] <=> AM1c-glucuronide (cyclosporine) [periplasm]

216. Glucuronate transport in via proton symport AM1c-glucuronide (cyclosporine), periplasmatic
   AM1c-glucuronide (cyclosporine) [periplasm] + proton [periplasm] => AM1c-glucuronide (cyclosporine) [cytosol] + proton [cytosol]

217. N-(4-Hydroxyphenyl)Propanamide Glucuronide (AM5 Glucuronide) diffusion extracellular to periplasm
   N-(4-Hydroxyphenyl)Propanamide Glucuronide (AM5 Glucuronide) [extracellular space] <=> N-(4-Hydroxyphenyl)Propanamide Glucuronide (AM5 Glucuronide) [periplasm]

218. Glucuronate transport in via proton symport N-(4-Hydroxyphenyl)Propanamide Glucuronide (AM5 Glucuronide), periplasmatic
   N-(4-Hydroxyphenyl)Propanamide Glucuronide (AM5 Glucuronide) [periplasm] + proton [periplasm] => N-(4-Hydroxyphenyl)Propanamide Glucuronide (AM5 Glucuronide) [cytosol] + proton [cytosol]

219. beta-glucuronidase reaction product export N-(4-Hydroxyphenyl)Propanamide (AM5), periplasmatic
   N-(4-Hydroxyphenyl)Propanamide (AM5) [cytosol] => N-(4-Hydroxyphenyl)Propanamide (AM5) [periplasm]

220. N-(4-Hydroxyphenyl)Propanamide (AM5) diffusion extracellular to periplasm
   N-(4-Hydroxyphenyl)Propanamide (AM5) [extracellular space] <=> N-(4-Hydroxyphenyl)Propanamide (AM5) [periplasm]

221. Desmethylnoralfentanil Glucuronide (AM6 Glucuronide) diffusion extracellular to periplasm
   Desmethylnoralfentanil Glucuronide (AM6 Glucuronide) [extracellular space] <=> Desmethylnoralfentanil Glucuronide (AM6 Glucuronide) [periplasm]

222. Glucuronate transport in via proton symport Desmethylnoralfentanil Glucuronide (AM6 Glucuronide), periplasmatic
   Desmethylnoralfentanil Glucuronide (AM6 Glucuronide) [periplasm] + proton [periplasm] => Desmethylnoralfentanil Glucuronide (AM6 Glucuronide) [cytosol] + proton [cytosol]

223. beta-glucuronidase reaction product export Desmethylnoralfentanil (AM6), periplasmatic
   Desmethylnoralfentanil (AM6) [cytosol] => Desmethylnoralfentanil (AM6) [periplasm]

224. Desmethylnoralfentanil (AM6) diffusion extracellular to periplasm
   Desmethylnoralfentanil (AM6) [extracellular space] <=> Desmethylnoralfentanil (AM6) [periplasm]

225. Carboxylamiodarone Glucuronide (M19) diffusion extracellular to periplasm
   Carboxylamiodarone Glucuronide (M19) [extracellular space] <=> Carboxylamiodarone Glucuronide (M19) [periplasm]

226. Glucuronate transport in via proton symport Carboxylamiodarone Glucuronide (M19), periplasmatic
   Carboxylamiodarone Glucuronide (M19) [periplasm] + proton [periplasm] => Carboxylamiodarone Glucuronide (M19) [cytosol] + proton [cytosol]

227. beta-glucuronidase reaction product export Carboxylamiodarone (M12), periplasmatic
   Carboxylamiodarone (M12) [cytosol] => Carboxylamiodarone (M12) [periplasm]

228. Carboxylamiodarone (M12) diffusion extracellular to periplasm
   Carboxylamiodarone (M12) [extracellular space] <=> Carboxylamiodarone (M12) [periplasm]

229. Amiodarone Glucuronide (M16) diffusion extracellular to periplasm
   Amiodarone Glucuronide (M16) [extracellular space] <=> Amiodarone Glucuronide (M16) [periplasm]

230. Glucuronate transport in via proton symport Amiodarone Glucuronide (M16), periplasmatic
   Amiodarone Glucuronide (M16) [periplasm] + proton [periplasm] => Amiodarone Glucuronide (M16) [cytosol] + proton [cytosol]

231. beta-glucuronidase reaction product export Amiodarone, periplasmatic
   Amiodarone [cytosol] => Amiodarone [periplasm]

232. Amiodarone diffusion extracellular to periplasm
   Amiodarone [extracellular space] <=> Amiodarone [periplasm]

233. Amantadine M6 Glucuronide diffusion extracellular to periplasm
   Amantadine M6 Glucuronide [extracellular space] <=> Amantadine M6 Glucuronide [periplasm]

234. Glucuronate transport in via proton symport Amantadine M6 Glucuronide, periplasmatic
   Amantadine M6 Glucuronide [periplasm] + proton [periplasm] => Amantadine M6 Glucuronide [cytosol] + proton [cytosol]

235. beta-glucuronidase reaction product export Oxidation Product Of M3 M6, periplasmatic
   Oxidation Product Of M3 M6 [cytosol] => Oxidation Product Of M3 M6 [periplasm]

236. Oxidation Product Of M3 M6 diffusion extracellular to periplasm
   Oxidation Product Of M3 M6 [extracellular space] <=> Oxidation Product Of M3 M6 [periplasm]

237. 4-Aminobenzoylglycine Glucuronide diffusion extracellular to periplasm
   4-Aminobenzoylglycine Glucuronide [extracellular space] <=> 4-Aminobenzoylglycine Glucuronide [periplasm]

238. Glucuronate transport in via proton symport 4-Aminobenzoylglycine Glucuronide, periplasmatic
   4-Aminobenzoylglycine Glucuronide [periplasm] + proton [periplasm] => 4-Aminobenzoylglycine Glucuronide [cytosol] + proton [cytosol]

239. beta-glucuronidase reaction product export 4-Aminobenzoylglycine, periplasmatic
   4-Aminobenzoylglycine [cytosol] => 4-Aminobenzoylglycine [periplasm]

240. 4-Aminobenzoylglycine diffusion extracellular to periplasm
   4-Aminobenzoylglycine [extracellular space] <=> 4-Aminobenzoylglycine [periplasm]

241. 7-Amino Nitrozepam diffusion extracellular to periplasm
   7-Amino Nitrozepam [extracellular space] <=> 7-Amino Nitrozepam [periplasm]

242. L-arabinose diffusion extracellular to periplasm
   L-arabinose [extracellular space] <=> L-arabinose [periplasm]

243. L-arabinose transport via ABC system, periplasmatic, EC 3.6.3.17
   L-arabinose [periplasm] + ATP [cytosol] + Water [cytosol] => ADP [cytosol] + L-arabinose [cytosol] + proton [cytosol] + hydrogenphosphate [cytosol]

244. Arbutin diffusion extracellular to periplasm
   Arbutin [extracellular space] <=> Arbutin [periplasm]

245. arbutin transport via PEP:Pyr PTS, periplasmatic
   Arbutin [periplasm] + Phosphoenolpyruvate [cytosol] => Arbutin 6-phosphate [cytosol] + Pyruvate [cytosol]

246. L-arginine diffusion extracellular to periplasm
   L-arginine [extracellular space] <=> L-arginine [periplasm]

247. Y+Lat2 Utilized Transport, periplasmatic
   L-arginine [periplasm] + Ornithine [cytosol] <=> L-arginine [cytosol] + Ornithine [periplasm]

248. ornithine transport via ABC system, periplasmatic, EC 3.6.3.21
   ATP [cytosol] + Water [cytosol] + Ornithine [periplasm] => ADP [cytosol] + proton [cytosol] + Ornithine [cytosol] + hydrogenphosphate [cytosol]

249. putrescine/ornithine antiporter, periplasmatic
   Ornithine [cytosol] + Putrescine [periplasm] <=> Ornithine [periplasm] + Putrescine [cytosol]

250. Ornithine diffusion extracellular to periplasm
   Ornithine [extracellular space] <=> Ornithine [periplasm]

251. putrescine excretion (cytosol to extracellular), periplasmatic
   Putrescine [cytosol] => Putrescine [periplasm]

252. Putrescine-ABC transport, periplasmatic, EC 3.6.3.31
   ATP [cytosol] + Water [cytosol] + Putrescine [periplasm] => ADP [cytosol] + proton [cytosol] + hydrogenphosphate [cytosol] + Putrescine [cytosol]

253. putrescine transport in via proton symport, periplasmatic
   proton [periplasm] + Putrescine [periplasm] => proton [cytosol] + Putrescine [cytosol]

254. Putrescine diffusion extracellular to periplasm
   Putrescine [extracellular space] <=> Putrescine [periplasm]

255. L-asparagine diffusion extracellular to periplasm
   L-asparagine [extracellular space] <=> L-asparagine [periplasm]

256. L-asparagine reversible transport via proton symport, periplasmatic
   L-asparagine [periplasm] + proton [periplasm] <=> L-asparagine [cytosol] + proton [cytosol]

257. arsenite diffusion extracellular to periplasm
   arsenite [extracellular space] <=> arsenite [periplasm]

258. arsenite transport via diffusion, periplasmatic
   arsenite [periplasm] <=> arsenite [cytosol]

259. arsenate diffusion extracellular to periplasm
   arsenate [extracellular space] <=> arsenate [periplasm]

260. Arsenate transport via permease, periplasmatic
   arsenate [periplasm] <=> arsenate [cytosol]

261. L-aspartate diffusion extracellular to periplasm
   L-aspartate [extracellular space] <=> L-aspartate [periplasm]

262. L-aspartate transport via ABC system, periplasmatic, EC 3.6.3.21
   L-aspartate [periplasm] + ATP [cytosol] + Water [cytosol] => ADP [cytosol] + L-aspartate [cytosol] + proton [cytosol] + hydrogenphosphate [cytosol]

263. Aspartate transport via proton symport (2 H) irreversible, periplasmatic
   L-aspartate [periplasm] + 2 proton [periplasm] => L-aspartate [cytosol] + 2 proton [cytosol]

264. L-asparate transport via proton symport (3 H), periplasmatic
   L-aspartate [periplasm] + 3 proton [periplasm] => L-aspartate [cytosol] + 3 proton [cytosol]

265. beta-glucuronidase reaction product export atorvastatin-acid, periplasmatic
   atorvastatin-acid [cytosol] => atorvastatin-acid [periplasm]

266. atorvastatin-acid diffusion extracellular to periplasm
   atorvastatin-acid [extracellular space] <=> atorvastatin-acid [periplasm]

267. atorvastatin-acyl-glucuronide / G2 diffusion extracellular to periplasm
   atorvastatin-acyl-glucuronide / G2 [extracellular space] <=> atorvastatin-acyl-glucuronide / G2 [periplasm]

268. Glucuronate transport in via proton symport atorvastatin-acyl-glucuronide / G2, periplasmatic
   atorvastatin-acyl-glucuronide / G2 [periplasm] + proton [periplasm] => atorvastatin-acyl-glucuronide / G2 [cytosol] + proton [cytosol]

269. atorvastatin-ether-glucuronide -G1 diffusion extracellular to periplasm
   atorvastatin-ether-glucuronide -G1 [extracellular space] <=> atorvastatin-ether-glucuronide -G1 [periplasm]

270. Glucuronate transport in via proton symport atorvastatin-ether-glucuronide -G1, periplasmatic
   atorvastatin-ether-glucuronide -G1 [periplasm] + proton [periplasm] => atorvastatin-ether-glucuronide -G1 [cytosol] + proton [cytosol]

271. atorvastatin-lactone-ether-glucuronide / G3 diffusion extracellular to periplasm
   atorvastatin-lactone-ether-glucuronide / G3 [extracellular space] <=> atorvastatin-lactone-ether-glucuronide / G3 [periplasm]

272. Glucuronate transport in via proton symport atorvastatin-lactone-ether-glucuronide / G3, periplasmatic
   atorvastatin-lactone-ether-glucuronide / G3 [periplasm] + proton [periplasm] => atorvastatin-lactone-ether-glucuronide / G3 [cytosol] + proton [cytosol]

273. beta-glucuronidase reaction product export atorvastatin-lactone, periplasmatic
   atorvastatin-lactone [cytosol] => atorvastatin-lactone [periplasm]

274. atorvastatin-lactone diffusion extracellular to periplasm
   atorvastatin-lactone [extracellular space] <=> atorvastatin-lactone [periplasm]

275. Bis-(P-Hydroxy-Phenyl)-Pyridyl-2-Methane Glucuronide diffusion extracellular to periplasm
   Bis-(P-Hydroxy-Phenyl)-Pyridyl-2-Methane Glucuronide [extracellular space] <=> Bis-(P-Hydroxy-Phenyl)-Pyridyl-2-Methane Glucuronide [periplasm]

276. Glucuronate transport in via proton symport Bis-(P-Hydroxy-Phenyl)-Pyridyl-2-Methane Glucuronide, periplasmatic
   Bis-(P-Hydroxy-Phenyl)-Pyridyl-2-Methane Glucuronide [periplasm] + proton [periplasm] => Bis-(P-Hydroxy-Phenyl)-Pyridyl-2-Methane Glucuronide [cytosol] + proton [cytosol]

277. beta-glucuronidase reaction product export (Bis-(P-Hydroxyphenyl)-Pyridyl-2-Methane, periplasmatic
   (Bis-(P-Hydroxyphenyl)-Pyridyl-2-Methane [cytosol] => (Bis-(P-Hydroxyphenyl)-Pyridyl-2-Methane [periplasm]

278. (Bis-(P-Hydroxyphenyl)-Pyridyl-2-Methane diffusion extracellular to periplasm
   (Bis-(P-Hydroxyphenyl)-Pyridyl-2-Methane [extracellular space] <=> (Bis-(P-Hydroxyphenyl)-Pyridyl-2-Methane [periplasm]

279. beta-glucuronidase reaction product export BILR 355, periplasmatic
   BILR 355 [cytosol] => BILR 355 [periplasm]

280. BILR 355 diffusion extracellular to periplasm
   BILR 355 [extracellular space] <=> BILR 355 [periplasm]

281. BILR M10 diffusion extracellular to periplasm
   BILR M10 [extracellular space] <=> BILR M10 [periplasm]

282. Glucuronate transport in via proton symport BILR M10, periplasmatic
   BILR M10 [periplasm] + proton [periplasm] => BILR M10 [cytosol] + proton [cytosol]

283. BILR M12 diffusion extracellular to periplasm
   BILR M12 [extracellular space] <=> BILR M12 [periplasm]

284. Glucuronate transport in via proton symport BILR M12, periplasmatic
   BILR M12 [periplasm] + proton [periplasm] => BILR M12 [cytosol] + proton [cytosol]

285. beta-glucuronidase reaction product export BILR M14, periplasmatic
   BILR M14 [cytosol] => BILR M14 [periplasm]

286. BILR M14 diffusion extracellular to periplasm
   BILR M14 [extracellular space] <=> BILR M14 [periplasm]

287. BILR M15 diffusion extracellular to periplasm
   BILR M15 [extracellular space] <=> BILR M15 [periplasm]

288. Glucuronate transport in via proton symport BILR M15, periplasmatic
   BILR M15 [periplasm] + proton [periplasm] => BILR M15 [cytosol] + proton [cytosol]

289. BILR M16 diffusion extracellular to periplasm
   BILR M16 [extracellular space] <=> BILR M16 [periplasm]

290. Glucuronate transport in via proton symport BILR M16, periplasmatic
   BILR M16 [periplasm] + proton [periplasm] => BILR M16 [cytosol] + proton [cytosol]

291. beta-glucuronidase reaction product export BILR M7, periplasmatic
   BILR M7 [cytosol] => BILR M7 [periplasm]

292. BILR M7 diffusion extracellular to periplasm
   BILR M7 [extracellular space] <=> BILR M7 [periplasm]

293. Bosentan Glucuronide diffusion extracellular to periplasm
   Bosentan Glucuronide [extracellular space] <=> Bosentan Glucuronide [periplasm]

294. Glucuronate transport in via proton symport Bosentan Glucuronide, periplasmatic
   Bosentan Glucuronide [periplasm] + proton [periplasm] => Bosentan Glucuronide [cytosol] + proton [cytosol]

295. beta-glucuronidase reaction product export Bosentan, periplasmatic
   Bosentan [cytosol] => Bosentan [periplasm]

296. Bosentan diffusion extracellular to periplasm
   Bosentan [extracellular space] <=> Bosentan [periplasm]

297. Biotin diffusion extracellular to periplasm
   Biotin [extracellular space] <=> Biotin [periplasm]

298. Biotin uptake via permease (reversible), periplasmatic
   Biotin [periplasm] <=> Biotin [cytosol]

299. butanesulfonate diffusion extracellular to periplasm
   butanesulfonate [extracellular space] <=> butanesulfonate [periplasm]

300. butanesulfonate transport via ABC system, periplasmatic
   ATP [cytosol] + butanesulfonate [periplasm] + Water [cytosol] => ADP [cytosol] + butanesulfonate [cytosol] + proton [cytosol] + hydrogenphosphate [cytosol]

301. butyrate diffusion extracellular to periplasm
   Butyrate [extracellular space] <=> Butyrate [periplasm]

302. Butyrate Transport via Proton Symport, Reversible, periplasmatic
   Butyrate [periplasm] + proton [periplasm] <=> Butyrate [cytosol] + proton [cytosol]

303. Benzamide transport via proton symport, periplasm
   Benzamide [periplasm] + proton [periplasm] <=> Benzamide [cytosol] + proton [cytosol]

304. Benzoic Acid Glucuronide diffusion extracellular to periplasm
   Benzoic Acid Glucuronide [extracellular space] <=> Benzoic Acid Glucuronide [periplasm]

305. Glucuronate transport in via proton symport Benzoic Acid Glucuronide, periplasmatic
   Benzoic Acid Glucuronide [periplasm] + proton [periplasm] => Benzoic Acid Glucuronide [cytosol] + proton [cytosol]

306. beta-glucuronidase reaction product export Benzoate, periplasmatic
   benzoate [cytosol] => benzoate [periplasm]

307. benzoate diffusion extracellular to periplasm
   benzoate [extracellular space] <=> benzoate [periplasm]

308. chenodeoxycholate diffusion extracellular to periplasm
   chenodeoxycholate [extracellular space] <=> chenodeoxycholate [periplasm]

309. Bile acid transport, chenodeoxycholate, periplasmatic
   chenodeoxycholate [periplasm] + proton [periplasm] <=> chenodeoxycholate [cytosol] + proton [cytosol]

310. calcium(2+) diffusion extracellular to periplasm, EC 3.6.3.8
   calcium(2+) [extracellular space] <=> calcium(2+) [periplasm]

311. Calcium transport via proton antiport, irreversible, periplasmatic
   calcium(2+) [periplasm] + proton [cytosol] => calcium(2+) [cytosol] + proton [periplasm]

312. S-carboxy ibuprofen glucuronide diffusion extracellular to periplasm
   S-carboxy ibuprofen glucuronide [extracellular space] <=> S-carboxy ibuprofen glucuronide [periplasm]

313. Glucuronate transport in via proton symport (in),S-carboxy ibuprofen glucuronide, periplasmatic
   S-carboxy ibuprofen glucuronide [periplasm] + proton [periplasm] => S-carboxy ibuprofen glucuronide [cytosol] + proton [cytosol]

314. beta-glucuronidase reaction product export,S-carboxy ibuprofen, periplasmatic
   S-carboxy ibuprofen [cytosol] => S-carboxy ibuprofen [periplasm]

315. S-carboxy ibuprofen diffusion extracellular to periplasm
   S-carboxy ibuprofen [extracellular space] <=> S-carboxy ibuprofen [periplasm]

316. Cob(I)alamin diffusion extracellular to periplasm
   Cob(I)alamin [extracellular space] <=> Cob(I)alamin [periplasm]

317. Cob(1)alamin transport via ABC system, periplasmatic, EC 3.6.3.33
   ATP [cytosol] + Cob(I)alamin [periplasm] + Water [cytosol] => ADP [cytosol] + Cob(I)alamin [cytosol] + proton [cytosol] + hydrogenphosphate [cytosol]

318. Cobalamin secretion, periplasmatic
   Cob(I)alamin [cytosol] => Cob(I)alamin [periplasm]

319. Cob(II)alamin diffusion extracellular to periplasm
   Cob(II)alamin [extracellular space] <=> Cob(II)alamin [periplasm]

320. Cob(II)alamin transport via ABC system, periplasmatic
   ATP [cytosol] + Cob(II)alamin [periplasm] + Water [cytosol] => ADP [cytosol] + Cob(II)alamin [cytosol] + proton [cytosol] + hydrogenphosphate [cytosol]

321. Carbamazepine Glucuronide diffusion extracellular to periplasm
   Carbamazepine Glucuronide [extracellular space] <=> Carbamazepine Glucuronide [periplasm]

322. Glucuronate transport in via proton symport Carbamazepine Glucuronide, periplasmatic
   Carbamazepine Glucuronide [periplasm] + proton [periplasm] => Carbamazepine Glucuronide [cytosol] + proton [cytosol]

323. beta-glucuronidase reaction product export Carbamazepine, periplasmatic
   Carbamazepine [cytosol] => Carbamazepine [periplasm]

324. Carbamazepine diffusion extracellular to periplasm
   Carbamazepine [extracellular space] <=> Carbamazepine [periplasm]

325. cadmium transport out via ABC system, periplasmatic
   ATP [cytosol] + Cadmium [cytosol] + Water [cytosol] => ADP [cytosol] + Cadmium [periplasm] + proton [cytosol] + hydrogenphosphate [cytosol]

326. Cadmium diffusion extracellular to periplasm
   Cadmium [extracellular space] <=> Cadmium [periplasm]

327. CD6168 Glucuronide diffusion extracellular to periplasm
   CD6168 Glucuronide [extracellular space] <=> CD6168 Glucuronide [periplasm]

328. Glucuronate transport in via proton symport CD6168 Glucuronide, periplasmatic
   CD6168 Glucuronide [periplasm] + proton [periplasm] => CD6168 Glucuronide [cytosol] + proton [cytosol]

329. beta-glucuronidase reaction product export CD6168, periplasmatic
   CD6168 [cytosol] => CD6168 [periplasm]

330. CD6168 diffusion extracellular to periplasm
   CD6168 [extracellular space] <=> CD6168 [periplasm]

331. L-cysteinylglycine diffusion extracellular to periplasm
   L-cysteinylglycine [extracellular space] <=> L-cysteinylglycine [periplasm]

332. L-cysteinylglycine transport via ABC system, periplasmatic
   ATP [cytosol] + L-cysteinylglycine [periplasm] + Water [cytosol] => ADP [cytosol] + L-cysteinylglycine [cytosol] + proton [cytosol] + hydrogenphosphate [cytosol]

333. Chloramphenicol 3-Glucuronide diffusion extracellular to periplasm
   Chloramphenicol 3-Glucuronide [extracellular space] <=> Chloramphenicol 3-Glucuronide [periplasm]

334. Glucuronate transport in via proton symport Chloramphenicol 3-Glucuronide, periplasmatic
   Chloramphenicol 3-Glucuronide [periplasm] + proton [periplasm] => Chloramphenicol 3-Glucuronide [cytosol] + proton [cytosol]

335. beta-glucuronidase reaction product export Chloramphenicol, periplasmatic
   Chloramphenicol [cytosol] => Chloramphenicol [periplasm]

336. Chloramphenicol diffusion extracellular to periplasm
   Chloramphenicol [extracellular space] <=> Chloramphenicol [periplasm]

337. Cholate diffusion extracellular to periplasm
   Cholate [extracellular space] <=> Cholate [periplasm]

338. Bile acid transport, cholate, periplasmatic
   Cholate [periplasm] + proton [periplasm] <=> Cholate [cytosol] + proton [cytosol]

339. Choline diffusion extracellular to periplasm
   Choline [extracellular space] <=> Choline [periplasm]

340. choline transport via proton symport, reversible, periplasmatic
   Choline [periplasm] + proton [periplasm] <=> Choline [cytosol] + proton [cytosol]

341. Citrate diffusion extracellular to periplasm
   Citrate [extracellular space] <=> Citrate [periplasm]

342. Citrate transport via succinate antiport, periplasmatic
   Citrate [periplasm] + Succinate [cytosol] <=> Citrate [cytosol] + Succinate [periplasm]

343. succinate transport via proton symport (2 H), periplasmatic
   2 proton [periplasm] + Succinate [periplasm] => 2 proton [cytosol] + Succinate [cytosol]

344. Succinate transport via diffusion, periplasmatic
   Succinate [cytosol] <=> Succinate [periplasm]

345. Succintate transport via proton symport (3 H), periplasmatic
   3 proton [periplasm] + Succinate [periplasm] => 3 proton [cytosol] + Succinate [cytosol]

346. Succinate diffusion extracellular to periplasm
   Succinate [extracellular space] <=> Succinate [periplasm]

347. Carboxycelecoxib Glucuronide diffusion extracellular to periplasm
   Carboxycelecoxib Glucuronide [extracellular space] <=> Carboxycelecoxib Glucuronide [periplasm]

348. Glucuronate transport in via proton symport Carboxycelecoxib Glucuronide, periplasmatic
   Carboxycelecoxib Glucuronide [periplasm] + proton [periplasm] => Carboxycelecoxib Glucuronide [cytosol] + proton [cytosol]

349. beta-glucuronidase reaction product export Carboxycelecoxib, periplasmatic
   Carboxycelecoxib [cytosol] => Carboxycelecoxib [periplasm]

350. Carboxycelecoxib diffusion extracellular to periplasm
   Carboxycelecoxib [extracellular space] <=> Carboxycelecoxib [periplasm]

351. Celecoxib Glucuronide diffusion extracellular to periplasm
   Celecoxib Glucuronide [extracellular space] <=> Celecoxib Glucuronide [periplasm]

352. Glucuronate transport in via proton symport Celecoxib Glucuronide, periplasmatic
   Celecoxib Glucuronide [periplasm] + proton [periplasm] => Celecoxib Glucuronide [cytosol] + proton [cytosol]

353. beta-glucuronidase reaction product export Celecoxib, periplasmatic
   Celecoxib [cytosol] => Celecoxib [periplasm]

354. Celecoxib diffusion extracellular to periplasm
   Celecoxib [extracellular space] <=> Celecoxib [periplasm]

355. beta-glucuronidase reaction product export Clopidogrel Carboxylic Acid, periplasmatic
   Clopidogrel Carboxylic Acid [cytosol] => Clopidogrel Carboxylic Acid [periplasm]

356. Clopidogrel Carboxylic Acid diffusion extracellular to periplasm
   Clopidogrel Carboxylic Acid [extracellular space] <=> Clopidogrel Carboxylic Acid [periplasm]

357. Clopidogrel Acyl-Beta-D-Glucuronide diffusion extracellular to periplasm
   Clopidogrel Acyl-Beta-D-Glucuronide [extracellular space] <=> Clopidogrel Acyl-Beta-D-Glucuronide [periplasm]

358. Glucuronate transport in via proton symport Clopidogrel Acyl-Beta-D-Glucuronide, periplasmatic
   Clopidogrel Acyl-Beta-D-Glucuronide [periplasm] + proton [periplasm] => Clopidogrel Acyl-Beta-D-Glucuronide [cytosol] + proton [cytosol]

359. Chloride diffusion extracellular to periplasm
   Chloride [extracellular space] <=> Chloride [periplasm]

360. Major Facilitator(MFS) TCDB:2.A.1.14.6, periplasmatic
   Chloride [periplasm] <=> Chloride [cytosol]

361. carbon dioxide diffusion extracellular to periplasm
   Carbon dioxide [extracellular space] <=> Carbon dioxide [periplasm]

362. CO2 Transporter via Diffusion, periplasmatic
   Carbon dioxide [periplasm] <=> Carbon dioxide [cytosol]

363. Co2+ diffusion extracellular to periplasm
   Co2+ [extracellular space] <=> Co2+ [periplasm]

364. cobalt transport in/out via permease (no H+), periplasmatic
   Co2+ [cytosol] <=> Co2+ [periplasm]

365. L-Carnitine diffusion extracellular to periplasm
   L-Carnitine [extracellular space] <=> L-Carnitine [periplasm]

366. Carnitine/butyrobetaine antiporter, periplasmatic
   L-Carnitine [periplasm] + gamma-butyrobetaine [cytosol] <=> L-Carnitine [cytosol] + gamma-butyrobetaine [periplasm]

367. gamma-butyrobetaine diffusion extracellular to periplasm
   gamma-butyrobetaine [extracellular space] <=> gamma-butyrobetaine [periplasm]

368. beta-glucuronidase reaction product export cerivastatin-M1, periplasmatic
   cerivastatin-M1 [cytosol] => cerivastatin-M1 [periplasm]

369. cerivastatin-M1 diffusion extracellular to periplasm
   cerivastatin-M1 [extracellular space] <=> cerivastatin-M1 [periplasm]

370. beta-glucuronidase reaction product export cerivastatin-M23, periplasmatic
   cerivastatin-M23 [cytosol] => cerivastatin-M23 [periplasm]

371. cerivastatin-M23 diffusion extracellular to periplasm
   cerivastatin-M23 [extracellular space] <=> cerivastatin-M23 [periplasm]

372. cytosine diffusion extracellular to periplasm
   cytosine [extracellular space] <=> cytosine [periplasm]

373. cytosine transport in via proton symport, periplasmatic
   cytosine [periplasm] + proton [periplasm] => cytosine [cytosol] + proton [cytosol]

374. crotonobetaine diffusion extracellular to periplasm
   crotonobetaine [extracellular space] <=> crotonobetaine [periplasm]

375. Crotonobetaine transport, periplasmatic
   crotonobetaine [cytosol] => crotonobetaine [periplasm]

376. Cu2+ diffusion extracellular to periplasm
   Cu2+ [extracellular space] <=> Cu2+ [periplasm]

377. Copper transport via ABC system, periplasmatic
   ATP [cytosol] + Cu2+ [periplasm] + Water [cytosol] => ADP [cytosol] + Cu2+ [cytosol] + proton [cytosol] + hydrogenphosphate [cytosol]